# Metabolic pathways - Thermofilum adornatum 1505 (part 1 of 2)
KEGG pathway tcb01100
Organism: Thermofilum adornatum 1505 (Prokaryotes > Archaea > Thermoproteota > Thermofilum)
The steps and any description are KEGG's general ones. This genome's genes are matched to them by orthology.
Class: Pathway map

Pentose bisphosphate pathway (nucleoside degradation), archaea, nucleoside/NMP => 3-PGA/glycerone phosphate (module M00968, complete in this genome):
1. Uridine <=> alpha-D-Ribose 1-phosphate. Uridine + Orthophosphate <=> Uracil + alpha-D-Ribose 1-phosphate (R01876, EC 2.4.2.3). Catalysed by uridine phosphorylase: TCARB_0904, TCARB_0999.
2. New starting compound: Guanosine <=> alpha-D-Ribose 1-phosphate. Reaction R02147. No gene is listed for this step.
3. alpha-D-Ribose 1-phosphate <=> D-Ribose 1,5-bisphosphate. alpha-D-Ribose 1-phosphate + ATP <=> D-Ribose 1,5-bisphosphate + ADP (R13089, EC 2.7.1.239). Catalysed by alpha-D-ribose-1-phosphate 5-kinase (ATP): TCARB_0089, TCARB_0584.
4. New starting compound: AMP <=> D-Ribose 1,5-bisphosphate. AMP + Orthophosphate <=> Adenine + D-Ribose 1,5-bisphosphate (R10836, EC 2.4.2.57). Catalysed by AMP phosphorylase: TCARB_1361.
5. New starting compound: CMP <=> D-Ribose 1,5-bisphosphate. CMP + Orthophosphate <=> Cytosine + D-Ribose 1,5-bisphosphate (R10837, EC 2.4.2.57). Catalysed by AMP phosphorylase: TCARB_1361.
6. New starting compound: UMP <=> D-Ribose 1,5-bisphosphate. UMP + Orthophosphate <=> Uracil + D-Ribose 1,5-bisphosphate (R10838, EC 2.4.2.57). Catalysed by AMP phosphorylase: TCARB_1361.
7. D-Ribose 1,5-bisphosphate <=> D-Ribulose 1,5-bisphosphate (R10555, EC 5.3.1.29). Catalysed by ribose 1,5-bisphosphate isomerase: TCARB_1655, TCARB_1656.
8. D-Ribulose 1,5-bisphosphate <=> 3-Phospho-D-glycerate. D-Ribulose 1,5-bisphosphate + Oxygen <=> 3-Phospho-D-glycerate + 2-Phosphoglycolate (R03140, EC 4.1.1.39). Catalysed by ribulose-bisphosphate carboxylase large chain: TCARB_0543.
9. From the product of step 7: D-Ribulose 1,5-bisphosphate <=> D-Ribulose 1-phosphate. Reaction R13090. No gene is listed for this step.
10. D-Ribulose 1-phosphate <=> Glycerone phosphate. D-Ribulose 1-phosphate <=> Glycerone phosphate + Glycolaldehyde (R12696, EC 4.1.2.17). Catalysed by L-fuculose-phosphate aldolase: TCARB_1095.

Glycolysis, core module involving three-carbon compounds (module M00002, complete in this genome):
1. Glycerone phosphate <=> D-Glyceraldehyde 3-phosphate. D-Glyceraldehyde 3-phosphate <=> Glycerone phosphate (R01015, EC 5.3.1.1). Catalysed by triosephosphate isomerase (TIM): TCARB_0229.
2. D-Glyceraldehyde 3-phosphate <=> 3-Phospho-D-glyceroyl phosphate. D-Glyceraldehyde 3-phosphate + Orthophosphate + NAD+ <=> 3-Phospho-D-glyceroyl phosphate + NADH + H+ (R01061, EC 1.2.1.12). Catalysed by glyceraldehyde 3-phosphate dehydrogenase (phosphorylating): TCARB_0125.
3. 3-Phospho-D-glyceroyl phosphate <=> 3-Phospho-D-glycerate. ATP + 3-Phospho-D-glycerate <=> ADP + 3-Phospho-D-glyceroyl phosphate (R01512, EC 2.7.2.3). Catalysed by phosphoglycerate kinase: TCARB_0143.
4. 3-Phospho-D-glycerate <=> 2-Phospho-D-glycerate. 2-Phospho-D-glycerate <=> 3-Phospho-D-glycerate (R01518, EC 5.4.2.12). Catalysed by 2,3-bisphosphoglycerate-independent phosphoglycerate mutase: TCARB_0112.
5. 2-Phospho-D-glycerate <=> Phosphoenolpyruvate. 2-Phospho-D-glycerate <=> Phosphoenolpyruvate + H2O (R00658, EC 4.2.1.11). Catalysed by enolase 1/2/3: TCARB_1380.
6. Phosphoenolpyruvate <=> Pyruvate. ATP + Pyruvate <=> ADP + Phosphoenolpyruvate (R00200, EC 2.7.1.40). Catalysed by pyruvate kinase: TCARB_1601.

Methionine degradation (module M00035, complete in this genome):
1. L-Methionine <=> S-Adenosyl-L-methionine. Orthophosphate + Diphosphate + S-Adenosyl-L-methionine <=> ATP + L-Methionine + H2O (R00177, EC 2.5.1.6). Catalysed by S-adenosylmethionine synthetase: TCARB_0071.
2. S-Adenosyl-L-methionine <=> S-Adenosyl-L-homocysteine. S-Adenosyl-L-methionine + DNA cytosine <=> S-Adenosyl-L-homocysteine + 5-Methylcytosine in DNA (R04858, EC 2.1.1.37). Catalysed by DNA (cytosine-5)-methyltransferase 1: TCARB_1686.
3. S-Adenosyl-L-homocysteine <=> L-Homocysteine. S-Adenosyl-L-homocysteine + H2O <=> Adenosine + L-Homocysteine (R00192, EC 3.13.2.1). Catalysed by adenosylhomocysteinase: TCARB_1914.
4. L-Serine + L-Homocysteine <=> L-Cystathionine. L-Serine + L-Homocysteine <=> L-Cystathionine + H2O (R01290, EC 4.2.1.22). Catalysed by cysteine synthase / O-phosphoserine sulfhydrylase / cystathionine beta-synthase: TCARB_1222.

Polyamine biosynthesis, arginine => agmatine => putrescine => spermidine (module M00133, complete in this genome):
1. L-Arginine <=> Agmatine. L-Arginine <=> Agmatine + CO2 (R00566, EC 4.1.1.19). Catalysed by arginine decarboxylase: TCARB_0237.
2. Agmatine <=> Putrescine. Agmatine + H2O <=> Putrescine + Urea (R01157, EC 3.5.3.11). Catalysed by agmatinase: TCARB_1790.
3. New starting compound: S-Adenosyl-L-methionine <=> S-Adenosylmethioninamine. S-Adenosyl-L-methionine + H+ <=> S-Adenosylmethioninamine + CO2 (R00178, EC 4.1.1.50). Catalysed by S-adenosylmethionine decarboxylase: TCARB_1761.
4. S-Adenosylmethioninamine + Putrescine <=> Spermidine. S-Adenosylmethioninamine + Putrescine <=> 5'-Methylthioadenosine + Spermidine (R01920, EC 2.5.1.16). Catalysed by spermidine synthase: TCARB_1090, TCARB_1388.

dTDP-L-Rha biosynthesis, Glc-1P => dTDP-L-Rha (module M00793, complete in this genome):
1. D-Glucose 1-phosphate <=> dTDP-glucose. dTTP + D-Glucose 1-phosphate <=> Diphosphate + dTDP-glucose (R02328, EC 2.7.7.24). Catalysed by glucose-1-phosphate thymidylyltransferase: TCARB_0672, TCARB_1355.
2. dTDP-glucose <=> dTDP-4-oxo-6-deoxy-D-glucose. dTDP-glucose <=> dTDP-4-oxo-6-deoxy-D-glucose + H2O (R06513, EC 4.2.1.46). Catalysed by dTDP-glucose 4,6-dehydratase: TCARB_0673.
3. dTDP-4-oxo-6-deoxy-D-glucose <=> dTDP-4-dehydro-beta-L-rhamnose (R06514, EC 5.1.3.13). Catalysed by dTDP-4-dehydrorhamnose 3,5-epimerase: TCARB_0675.
4. dTDP-4-dehydro-beta-L-rhamnose <=> dTDP-L-rhamnose. dTDP-L-rhamnose + NADP+ <=> dTDP-4-dehydro-beta-L-rhamnose + NADPH + H+ (R02777, EC 1.1.1.133). Catalysed by dTDP-4-dehydrorhamnose reductase: TCARB_0674.

C10-C20 isoprenoid biosynthesis, bacteria (module M00364, complete in this genome):
1. Dimethylallyl diphosphate + Isopentenyl diphosphate <=> Geranyl diphosphate. Dimethylallyl diphosphate + Isopentenyl diphosphate <=> Diphosphate + Geranyl diphosphate (R01658, EC 2.5.1.1). Catalysed by geranylgeranyl diphosphate synthase, type I: TCARB_1904.
2. Geranyl diphosphate + Isopentenyl diphosphate <=> trans,trans-Farnesyl diphosphate. Geranyl diphosphate + Isopentenyl diphosphate <=> Diphosphate + trans,trans-Farnesyl diphosphate (R02003, EC 2.5.1.10). Catalysed by geranylgeranyl diphosphate synthase, type I: TCARB_1904.
3. trans,trans-Farnesyl diphosphate + Isopentenyl diphosphate <=> Geranylgeranyl diphosphate. trans,trans-Farnesyl diphosphate + Isopentenyl diphosphate <=> Diphosphate + Geranylgeranyl diphosphate (R02061, EC 2.5.1.29). Catalysed by geranylgeranyl diphosphate synthase, type I: TCARB_1904.

Pentose phosphate pathway, archaea, fructose-6P => ribose-5P (module M00580, complete in this genome):
1. D-Fructose 6-phosphate <=> D-arabino-Hex-3-ulose 6-phosphate. D-arabino-Hex-3-ulose 6-phosphate <=> D-Fructose 6-phosphate (R05339, EC 5.3.1.27). Catalysed by 6-phospho-3-hexuloisomerase: TCARB_1741.
2. D-arabino-Hex-3-ulose 6-phosphate <=> D-Ribulose 5-phosphate. D-Ribulose 5-phosphate + Formaldehyde <=> D-arabino-Hex-3-ulose 6-phosphate (R05338, EC 4.1.2.43). Catalysed by 3-hexulose-6-phosphate synthase: TCARB_1644.
3. D-Ribulose 5-phosphate <=> D-Ribose 5-phosphate. D-Ribose 5-phosphate <=> D-Ribulose 5-phosphate (R01056, EC 5.3.1.6). Catalysed by ribose 5-phosphate isomerase A: TCARB_1597; ribose 5-phosphate isomerase B: TCARB_0988.

UDP-Glc biosynthesis, Glc => UDP-Glc (module M00549, complete in this genome):
1. alpha-D-Glucose <=> alpha-D-Glucose 6-phosphate. ATP + alpha-D-Glucose <=> ADP + alpha-D-Glucose 6-phosphate (R01786, EC 2.7.1.2). Catalysed by glucokinase: TCARB_0273.
2. alpha-D-Glucose 6-phosphate <=> D-Glucose 1-phosphate. Reaction R00959. No gene is listed for this step.
3. D-Glucose 1-phosphate <=> UDP-glucose. UTP + D-Glucose 1-phosphate <=> Diphosphate + UDP-glucose (R00289, EC 2.7.7.9). Catalysed by UTP--glucose-1-phosphate uridylyltransferase: TCARB_1239.

UDP-Gal biosynthesis, Gal => UDP-Gal (module M00554, complete in this genome):
1. alpha-D-Galactose <=> alpha-D-Galactose 1-phosphate. ATP + alpha-D-Galactose <=> ADP + alpha-D-Galactose 1-phosphate (R01092, EC 2.7.1.6). Catalysed by galactokinase: TCARB_0428.
2. alpha-D-Galactose 1-phosphate <=> UDP-alpha-D-galactose. UDP-glucose + alpha-D-Galactose 1-phosphate <=> D-Glucose 1-phosphate + UDP-alpha-D-galactose (R00955, EC 2.7.7.12). Catalysed by UDPglucose--hexose-1-phosphate uridylyltransferase: TCARB_0426, TCARB_1507.

UDP-ManNAcA biosynthesis, UDP-GlcNAc => UDP-ManNAcA (module M01014, complete in this genome):
1. UDP-N-acetyl-alpha-D-glucosamine <=> UDP-N-acetyl-D-mannosamine (R00420, EC 5.1.3.14). Catalysed by UDP-N-acetylglucosamine 2-epimerase (non-hydrolysing): TCARB_0690.
2. UDP-N-acetyl-D-mannosamine <=> UDP-N-acetyl-D-mannosaminouronate. UDP-N-acetyl-D-mannosamine + 2 NAD+ + H2O <=> UDP-N-acetyl-D-mannosaminouronate + 2 NADH + 2 H+ (R03317, EC 1.1.1.336). Catalysed by UDP-N-acetyl-D-mannosaminuronic acid dehydrogenase: TCARB_0689.

GDP-Man biosynthesis, Fru-6P => GDP-Man (module M01000, complete in this genome):
1. D-Fructose 6-phosphate <=> D-Mannose 6-phosphate. D-Mannose 6-phosphate <=> D-Fructose 6-phosphate (R00772, EC 5.3.1.8). Catalysed by glucose/mannose-6-phosphate isomerase: TCARB_1954.
2. D-Mannose 6-phosphate <=> D-Mannose 1-phosphate. Reaction R01818. No gene is listed for this step.
3. D-Mannose 1-phosphate <=> GDP-mannose. GTP + D-Mannose 1-phosphate <=> Diphosphate + GDP-mannose (R00885, EC 2.7.7.13). Catalysed by mannose-1-phosphate guanylyltransferase: TCARB_0198, TCARB_1381.

Glycolysis (Embden-Meyerhof pathway), glucose => pyruvate (module M00001, partly present):
1. alpha-D-Glucose <=> alpha-D-Glucose 6-phosphate. Reaction R01786 (TCARB_0273), as in step 1 of module M00549.
2. alpha-D-Glucose 6-phosphate <=> D-Fructose 6-phosphate (R13199, EC 5.3.1.9). Catalysed by glucose/mannose-6-phosphate isomerase: TCARB_1954.
3. D-Fructose 6-phosphate <=> D-Fructose 1,6-bisphosphate. Reaction R00756 or R05805. No gene is listed for this step.
4. D-Fructose 1,6-bisphosphate <=> Glycerone phosphate + D-Glyceraldehyde 3-phosphate (R01068, EC 4.1.2.13). Catalysed by fructose-bisphosphate aldolase, class I: TCARB_0585; fructose-bisphosphate aldolase / 2-amino-3,7-dideoxy-D-threo-hept-6-ulosonate synthase: TCARB_0208, TCARB_1172.
5. Glycerone phosphate <=> D-Glyceraldehyde 3-phosphate. Reaction R01015 (TCARB_0229), as in step 1 of module M00002.
6. D-Glyceraldehyde 3-phosphate <=> 3-Phospho-D-glyceroyl phosphate. Reaction R01061 (TCARB_0125), as in step 2 of module M00002.
7. 3-Phospho-D-glyceroyl phosphate <=> 3-Phospho-D-glycerate. Reaction R01512 (TCARB_0143), as in step 3 of module M00002.
8. 3-Phospho-D-glycerate <=> 2-Phospho-D-glycerate. Reaction R01518 (TCARB_0112), as in step 4 of module M00002.
9. 2-Phospho-D-glycerate <=> Phosphoenolpyruvate. Reaction R00658 (TCARB_1380), as in step 5 of module M00002.
10. Phosphoenolpyruvate <=> Pyruvate. Reaction R00200 (TCARB_1601), as in step 6 of module M00002.

Gluconeogenesis, oxaloacetate => fructose-6P (module M00003, partly present):
1. Oxaloacetate <=> Phosphoenolpyruvate. GTP + Oxaloacetate <=> GDP + Phosphoenolpyruvate + CO2 (R00431, EC 4.1.1.32). Catalysed by phosphoenolpyruvate carboxykinase (GTP): TCARB_0864. Alternatively: ITP + Oxaloacetate <=> IDP + Phosphoenolpyruvate + CO2 (R00726, EC 4.1.1.32). Catalysed by phosphoenolpyruvate carboxykinase (GTP): TCARB_0864.
2. Phosphoenolpyruvate <=> 2-Phospho-D-glycerate. Reaction R00658 (TCARB_1380), as in step 5 of module M00002.
3. 2-Phospho-D-glycerate <=> 3-Phospho-D-glycerate. Reaction R01518 (TCARB_0112), as in step 4 of module M00002.
4. 3-Phospho-D-glycerate <=> 3-Phospho-D-glyceroyl phosphate. Reaction R01512 (TCARB_0143), as in step 3 of module M00002.
5. 3-Phospho-D-glyceroyl phosphate <=> D-Glyceraldehyde 3-phosphate. Reaction R01061 (TCARB_0125), as in step 2 of module M00002.
6. D-Glyceraldehyde 3-phosphate <=> Glycerone phosphate. Reaction R01015 (TCARB_0229), as in step 1 of module M00002.
7. Glycerone phosphate + D-Glyceraldehyde 3-phosphate <=> D-Fructose 1,6-bisphosphate. Reaction R01068 (TCARB_0585, TCARB_0208, TCARB_1172), as in step 4 of module M00001.
8. D-Fructose 1,6-bisphosphate <=> D-Fructose 6-phosphate. Reaction R00762. No gene is listed for this step.

C5 isoprenoid biosynthesis, mevalonate pathway, archaea (module M00849, partly present):
1. Acetyl-CoA <=> Acetoacetyl-CoA. 2 Acetyl-CoA <=> CoA + Acetoacetyl-CoA (R00238, EC 2.3.1.9). Catalysed by acetyl-CoA C-acetyltransferase: TCARB_0134, TCARB_1059.
2. Acetoacetyl-CoA + Acetyl-CoA <=> (S)-3-Hydroxy-3-methylglutaryl-CoA. (S)-3-Hydroxy-3-methylglutaryl-CoA + CoA <=> Acetyl-CoA + H2O + Acetoacetyl-CoA (R01978, EC 2.3.3.10). Catalysed by hydroxymethylglutaryl-CoA synthase: TCARB_0133.
3. (S)-3-Hydroxy-3-methylglutaryl-CoA => (R)-Mevalonate. (R)-Mevalonate + CoA + 2 NAD+ <=> (S)-3-Hydroxy-3-methylglutaryl-CoA + 2 NADH + 2 H+ (R02081, EC 1.1.1.88). Catalysed by hydroxymethylglutaryl-CoA reductase: TCARB_0302.
4. (R)-Mevalonate <=> (R)-5-Phosphomevalonate. ATP + (R)-Mevalonate <=> ADP + (R)-5-Phosphomevalonate (R02245, EC 2.7.1.36). Catalysed by mevalonate kinase: TCARB_0219.
5. (R)-5-Phosphomevalonate <=> trans-Anhydromevalonate 5-phosphate. (R)-5-Phosphomevalonate <=> trans-Anhydromevalonate 5-phosphate + H2O (R12894, EC 4.2.1.182). Catalysed by phosphomecalonate degydratase small subunit: TCARB_0165; phosphomecalonate degydratase large subunit: TCARB_0166.
6. trans-Anhydromevalonate 5-phosphate <=> Isopentenyl phosphate. trans-Anhydromevalonate 5-phosphate <=> Isopentenyl phosphate + CO2 (R12895, EC 4.1.1.126). Catalysed by anhydromevalonate phosphate decarboxylase: TCARB_1674.
7. From the product of step 3: (R)-Mevalonate <=> (R)-Mevalonate 3-phosphate. Reaction R10779. No gene is listed for this step.
8. (R)-Mevalonate 3-phosphate <=> (R)-Mevalonate 3,5-bisphosphate. Reaction R10780. No gene is listed for this step.
9. (R)-Mevalonate 3,5-bisphosphate <=> Isopentenyl phosphate. Reaction R10781. No gene is listed for this step.
10. Isopentenyl phosphate <=> Isopentenyl diphosphate. ATP + Isopentenyl phosphate <=> ADP + Isopentenyl diphosphate (R10093, EC 2.7.4.26). Catalysed by isopentenyl phosphate kinase: TCARB_1903.
11. Isopentenyl diphosphate <=> Dimethylallyl diphosphate (R01123, EC 5.3.3.2). Catalysed by isopentenyl-diphosphate Delta-isomerase: TCARB_1529.

De novo pyrimidine biosynthesis, glutamine (+ PRPP) => UMP (module M00051, partly present):
1. L-Glutamine <=> Carbamoyl phosphate. Reaction R00575. No gene is listed for this step.
2. Carbamoyl phosphate <=> N-Carbamoyl-L-aspartate. Carbamoyl phosphate + L-Aspartate <=> Orthophosphate + N-Carbamoyl-L-aspartate (R01397, EC 2.1.3.2). Catalysed by aspartate carbamoyltransferase catalytic subunit: TCARB_0472; aspartate carbamoyltransferase regulatory subunit: TCARB_0473.
3. N-Carbamoyl-L-aspartate <=> (S)-Dihydroorotate. (S)-Dihydroorotate + H2O <=> N-Carbamoyl-L-aspartate (R01993, EC 3.5.2.3). Catalysed by dihydroorotase: TCARB_0474.
4. (S)-Dihydroorotate <=> Orotate. (S)-Dihydroorotate + NAD+ <=> Orotate + H+ + NADH (R01869, EC 1.3.1.14). Catalysed by dihydroorotate dehydrogenase electron transfer subunit: TCARB_0475; dihydroorotate dehydrogenase (NAD+) catalytic subunit: TCARB_0476.
5. Orotate + 5-Phospho-alpha-D-ribose 1-diphosphate <=> Orotidine 5'-phosphate. Orotidine 5'-phosphate + Diphosphate <=> Orotate + 5-Phospho-alpha-D-ribose 1-diphosphate (R01870, EC 2.4.2.10). Catalysed by orotate phosphoribosyltransferase: TCARB_0471.
6. Orotidine 5'-phosphate <=> UMP. Orotidine 5'-phosphate <=> UMP + CO2 (R00965, EC 4.1.1.23). Catalysed by orotidine-5'-phosphate decarboxylase: TCARB_0470.

Molybdenum cofactor biosynthesis, GTP => molybdenum cofactor (module M00880, partly present):
1. GTP <=> (8S)-3',8-Cyclo-7,8-dihydroguanosine 5'-triphosphate. Reaction R09394. No gene is listed for this step.
2. (8S)-3',8-Cyclo-7,8-dihydroguanosine 5'-triphosphate <=> Precursor Z. (8S)-3',8-Cyclo-7,8-dihydroguanosine 5'-triphosphate + H2O <=> Precursor Z + Diphosphate (R11372, EC 4.6.1.17). Catalysed by cyclic pyranopterin monophosphate synthase: TCARB_1582.
3. Precursor Z <=> Molybdopterin. Precursor Z + 2 Thiocarboxy-[sulfur-carrier protein] <=> Molybdopterin + 2 Sulfur-carrier protein (R09395, EC 2.8.1.12). Catalysed by molybdopterin synthase catalytic subunit: TCARB_1583.
4. Molybdopterin <=> Adenylated molybdopterin. ATP + Molybdopterin <=> Diphosphate + Adenylated molybdopterin (R09726, EC 2.7.7.75). Catalysed by molybdopterin adenylyltransferase: TCARB_1581.
5. Adenylated molybdopterin <=> Molybdoenzyme molybdenum cofactor. Adenylated molybdopterin + Molybdate <=> Molybdoenzyme molybdenum cofactor + AMP + H2O (R09735, EC 2.10.1.1). Catalysed by molybdopterin molybdotransferase: TCARB_0103, TCARB_0104.

Guanine ribonucleotide biosynthesis, IMP => GDP,GTP (module M00050, partly present):
1. IMP <=> Xanthosine 5'-phosphate. IMP + NAD+ + H2O <=> Xanthosine 5'-phosphate + NADH + H+ (R01130, EC 1.1.1.205). Catalysed by IMP dehydrogenase: TCARB_0096.
2. Xanthosine 5'-phosphate <=> GMP. ATP + Xanthosine 5'-phosphate + Ammonia <=> AMP + Diphosphate + GMP (R01230, EC 6.3.5.2). Catalysed by GMP synthase (glutamine-hydrolysing): TCARB_0098. Alternatively: ATP + Xanthosine 5'-phosphate + L-Glutamine + H2O <=> AMP + Diphosphate + GMP + L-Glutamate (R01231, EC 6.3.5.2). Catalysed by GMP synthase (glutamine-hydrolysing): TCARB_0098.
3. GMP <=> GDP. Reaction R00332. No gene is listed for this step.
4. GDP <=> GTP. Reaction R00330. No gene is listed for this step.

Heme biosynthesis, archaea, siroheme => heme (module M00847, partly present):
1. Siroheme <=> 12,18-Didecarboxysiroheme. Reaction R12000. No gene is listed for this step.
2. 12,18-Didecarboxysiroheme <=> Fe-coproporphyrin III (R12001). Catalysed by Fe-coproporphyrin III synthase: TCARB_1005.
3. Fe-coproporphyrin III <=> Heme. Fe-coproporphyrin III + 2 S-Adenosyl-L-methionine <=> Heme + 2 CO2 + 2 5'-Deoxyadenosine + 2 L-Methionine (R12002, EC 1.3.98.6). Catalysed by AdoMet-dependent heme synthase: TCARB_1004.

Further reactions:
Acetoacetyl-[acp] <=> (3R)-3-Hydroxybutanoyl-[acyl-carrier protein]. (3R)-3-Hydroxybutanoyl-[acyl-carrier protein] + NADP+ <=> Acetoacetyl-[acp] + NADPH + H+ (R04533, EC 1.1.1.100). Catalysed by 3-oxoacyl-[acyl-carrier protein] reductase: TCARB_1058, TCARB_1217.
3-Oxohexanoyl-[acp] <=> (3R)-3-Hydroxyhexanoyl-[acyl-carrier protein]. (3R)-3-Hydroxyhexanoyl-[acyl-carrier protein] + NADP+ <=> 3-Oxohexanoyl-[acp] + NADPH + H+ (R04953, EC 1.1.1.100). Catalysed by 3-oxoacyl-[acyl-carrier protein] reductase: TCARB_1058, TCARB_1217.
3-Oxooctanoyl-[acp] <=> (3R)-3-Hydroxyoctanoyl-[acyl-carrier protein]. (3R)-3-Hydroxyoctanoyl-[acyl-carrier protein] + NADP+ <=> 3-Oxooctanoyl-[acp] + NADPH + H+ (R04536, EC 1.1.1.100). Catalysed by 3-oxoacyl-[acyl-carrier protein] reductase: TCARB_1058, TCARB_1217.
3-Oxodecanoyl-[acp] <=> (3R)-3-Hydroxydecanoyl-[acyl-carrier protein]. (3R)-3-Hydroxydecanoyl-[acyl-carrier protein] + NADP+ <=> 3-Oxodecanoyl-[acp] + NADPH (R04534, EC 1.1.1.100). Catalysed by 3-oxoacyl-[acyl-carrier protein] reductase: TCARB_1058, TCARB_1217.
3-Oxododecanoyl-[acp] <=> (3R)-3-Hydroxydodecanoyl-[acyl-carrier protein]. (3R)-3-Hydroxydodecanoyl-[acyl-carrier protein] + NADP+ <=> 3-Oxododecanoyl-[acp] + NADPH + H+ (R04964, EC 1.1.1.100). Catalysed by 3-oxoacyl-[acyl-carrier protein] reductase: TCARB_1058, TCARB_1217.
3-Oxotetradecanoyl-[acp] <=> (3R)-3-Hydroxytetradecanoyl-[acyl-carrier protein]. (3R)-3-Hydroxytetradecanoyl-[acyl-carrier protein] + NADP+ <=> 3-Oxotetradecanoyl-[acp] + NADPH + H+ (R04566, EC 1.1.1.100). Catalysed by 3-oxoacyl-[acyl-carrier protein] reductase: TCARB_1058, TCARB_1217.
3-Oxohexadecanoyl-[acp] <=> (3R)-3-Hydroxypalmitoyl-[acyl-carrier protein]. (3R)-3-Hydroxypalmitoyl-[acyl-carrier protein] + NADP+ <=> 3-Oxohexadecanoyl-[acp] + NADPH + H+ (R04543, EC 1.1.1.100). Catalysed by 3-oxoacyl-[acyl-carrier protein] reductase: TCARB_1058, TCARB_1217.
3-Oxohexanoyl-CoA <=> Butanoyl-CoA + Acetyl-CoA. Acetyl-CoA + Butanoyl-CoA <=> CoA + 3-Oxohexanoyl-CoA (R01177, EC 2.3.1.9). Catalysed by acetyl-CoA C-acetyltransferase: TCARB_0134, TCARB_1059.
Succinate <=> Fumarate. Quinone + Succinate <=> Hydroquinone + Fumarate (R02164, EC 1.3.5.1). Catalysed by succinate dehydrogenase iron-sulfur subunit: TCARB_0439; succinate dehydrogenase cytochrome b subunit: TCARB_0438; succinate dehydrogenase membrane anchor subunit: TCARB_0437.
Dolichyl phosphate <=> N-Acetyl-D-glucosaminyldiphosphodolichol. UDP-N-acetyl-alpha-D-glucosamine + Dolichyl phosphate <=> UMP + N-Acetyl-D-glucosaminyldiphosphodolichol (R05969, EC 2.7.8.15). Catalysed by UDP-N-acetylglucosamine--dolichyl-phosphate N-acetylglucosaminephosphotransferase: TCARB_1681.
Acetyl-CoA <=> Pyruvate. 2 Reduced ferredoxin + Acetyl-CoA + CO2 + 2 H+ <=> 2 Oxidized ferredoxin + Pyruvate + CoA (R01196, EC 1.2.7.1, 1.2.7.11). Catalysed by pyruvate ferredoxin oxidoreductase alpha subunit: TCARB_1710, TCARB_1863; pyruvate ferredoxin oxidoreductase beta subunit: TCARB_1711, TCARB_1864; pyruvate ferredoxin oxidoreductase delta subunit: TCARB_1709, TCARB_1862; pyruvate ferredoxin oxidoreductase gamma subunit: TCARB_1708, TCARB_1861; 2-oxoglutarate/2-oxoacid ferredoxin oxidoreductase subunit alpha: TCARB_0262, TCARB_1071; 2-oxoglutarate/2-oxoacid ferredoxin oxidoreductase subunit beta: TCARB_0261, TCARB_1072.
Pyruvate <=> Phosphoenolpyruvate. ATP + Pyruvate + H2O <=> AMP + Phosphoenolpyruvate + Orthophosphate (R00199, EC 2.7.9.2). Catalysed by pyruvate, water dikinase: TCARB_1890.
Pyruvate <=> Oxaloacetate. ATP + Pyruvate + HCO3- <=> ADP + Orthophosphate + Oxaloacetate (R00344, EC 6.4.1.1). Catalysed by pyruvate carboxylase subunit A: TCARB_1387.
Succinate <=> Succinyl-CoA. ATP + Succinate + CoA <=> ADP + Orthophosphate + Succinyl-CoA (R00405, EC 6.2.1.5). Catalysed by succinyl-CoA synthetase alpha subunit: TCARB_1768; succinyl-CoA synthetase beta subunit: TCARB_1767.
Succinyl-CoA <=> 2-Oxoglutarate. 2 Reduced ferredoxin + Succinyl-CoA + CO2 + 2 H+ <=> 2 Oxidized ferredoxin + 2-Oxoglutarate + CoA (R01197, EC 1.2.7.11, 1.2.7.3). Catalysed by 2-oxoglutarate/2-oxoacid ferredoxin oxidoreductase subunit alpha: TCARB_0262, TCARB_1071; 2-oxoglutarate/2-oxoacid ferredoxin oxidoreductase subunit beta: TCARB_0261, TCARB_1072.
2-Oxoglutarate <=> L-Glutamate. L-Glutamate + NADP+ + H2O <=> 2-Oxoglutarate + Ammonia + NADPH + H+ (R00248, EC 1.4.1.13, 1.4.1.3). Catalysed by glutamate dehydrogenase (NAD(P)+): TCARB_0270; glutamate synthase (NADPH) small chain: TCARB_1074.
CO2 + D-Ribulose 1,5-bisphosphate <=> 3-Phospho-D-glycerate. D-Ribulose 1,5-bisphosphate + CO2 + H2O <=> 2 3-Phospho-D-glycerate (R00024, EC 4.1.1.39). Catalysed by ribulose-bisphosphate carboxylase large chain: TCARB_0543.
D-Erythrose 4-phosphate + Glycerone phosphate <=> Sedoheptulose 1,7-bisphosphate. Sedoheptulose 1,7-bisphosphate <=> Glycerone phosphate + D-Erythrose 4-phosphate (R01829, EC 4.1.2.13). Catalysed by fructose-bisphosphate aldolase, class I: TCARB_0585.
5'-Methylthioadenosine <=> S-Methyl-5-thio-D-ribose 1-phosphate. 5'-Methylthioadenosine + Orthophosphate <=> Adenine + S-Methyl-5-thio-D-ribose 1-phosphate (R01402, EC 2.4.2.28). Catalysed by 5'-methylthioadenosine phosphorylase: TCARB_1332, TCARB_1334, TCARB_1394, TCARB_1915.
S-Methyl-5-thio-D-ribose 1-phosphate <=> S-Methyl-5-thio-D-ribulose 1-phosphate (R04420, EC 5.3.1.23). Catalysed by methylthioribose-1-phosphate isomerase: TCARB_1503.
(1R,6R)-6-Hydroxy-2-succinylcyclohexa-2,4-diene-1-carboxylate <=> 2-Succinylbenzoate. 2-Succinylbenzoate + H2O <=> (1R,6R)-6-Hydroxy-2-succinylcyclohexa-2,4-diene-1-carboxylate (R04031, EC 4.2.1.113). Catalysed by o-succinylbenzoate synthase: TCARB_1520.
Hydroxypyruvate <=> D-Glycerate. D-Glycerate + NAD+ <=> Hydroxypyruvate + NADH + H+ (R01388, EC 1.1.1.26). Catalysed by glyoxylate reductase: TCARB_0194.
D-Glycerate <=> 2-Phospho-D-glycerate. D-Glycerate + ATP <=> 2-Phospho-D-glycerate + ADP (R08572, EC 2.7.1.165). Catalysed by glycerate 2-kinase: TCARB_1463.
alpha-D-Glucose 6-phosphate <=> beta-D-Glucose 6-phosphate (R02739, EC 5.3.1.9). Catalysed by glucose/mannose-6-phosphate isomerase: TCARB_1954.
L-Glutamate <=> L-Glutamyl-tRNA(Glu). tRNA(Glu) + L-Glutamate + ATP <=> L-Glutamyl-tRNA(Glu) + Diphosphate + AMP (R05578, EC 6.1.1.17). Catalysed by glutamyl-tRNA synthetase: TCARB_0178.
2-Phosphoglycolate <=> Glycolate. 2-Phosphoglycolate + H2O <=> Glycolate + Orthophosphate (R01334, EC 3.1.3.18). Catalysed by phosphoglycolate phosphatase: TCARB_0604.
3-Ketoglutaryl-[acp] methyl ester <=> 3-Hydroxyglutaryl-[acp] methyl ester. 3-Ketoglutaryl-[acp] methyl ester + NADPH + H+ <=> 3-Hydroxyglutaryl-[acp] methyl ester + NADP+ (R10116, EC 1.1.1.100). Catalysed by 3-oxoacyl-[acyl-carrier protein] reductase: TCARB_1058, TCARB_1217.
3-Ketopimeloyl-[acp] methyl ester <=> 3-Hydroxypimeloyl-[acp] methyl ester. 3-Ketopimeloyl-[acp] methyl ester + NADPH + H+ <=> 3-Hydroxypimeloyl-[acp] methyl ester + NADP+ (R10120, EC 1.1.1.100). Catalysed by 3-oxoacyl-[acyl-carrier protein] reductase: TCARB_1058, TCARB_1217.
FMN <=> FAD. ATP + FMN <=> Diphosphate + FAD (R00161, EC 2.7.7.2). Catalysed by FAD synthetase: TCARB_1965.
Adenylyl-[sulfur-carrier protein] <=> Thiocarboxy-[sulfur-carrier protein]. [Enzyme]-S-sulfanylcysteine + Adenylyl-[sulfur-carrier protein] + Reduced acceptor <=> AMP + Thiocarboxy-[sulfur-carrier protein] + [Enzyme]-cysteine + Acceptor (R07461, EC 2.8.1.4). Catalysed by tRNA uracil 4-sulfurtransferase: TCARB_1590.
Thiamin monophosphate <=> Thiamin diphosphate. ATP + Thiamin monophosphate <=> ADP + Thiamin diphosphate (R00617, EC 2.7.4.16). Catalysed by thiamine-monophosphate kinase: TCARB_1738.
1,4-Dihydroxy-2-naphthoate + all-trans-Polyprenyl diphosphate <=> Demethylmenaquinol. all-trans-Polyprenyl diphosphate + 1,4-Dihydroxy-2-naphthoate <=> Demethylmenaquinol + Diphosphate + CO2 (R10757, EC 2.5.1.74). Catalysed by 1,4-dihydroxy-2-naphthoate polyprenyltransferase: TCARB_0121, TCARB_1008.
Demethylmenaquinol <=> Menaquinol. Demethylmenaquinol + S-Adenosyl-L-methionine <=> Menaquinol + S-Adenosyl-L-homocysteine (R09736, EC 2.1.1.163). Catalysed by demethylmenaquinone methyltransferase / 2-methoxy-6-polyprenyl-1,4-benzoquinol methylase: TCARB_1384.
4-Hydroxy-3-polyprenylbenzoate <=> 2-Polyprenylphenol. 2-Polyprenylphenol + CO2 <=> 4-Hydroxy-3-polyprenylbenzoate (R04985, EC 4.1.1.98). Catalysed by 4-hydroxy-3-polyprenylbenzoate decarboxylase: TCARB_1359.
2-Methoxy-6-all-trans-polyprenyl-1,4-benzoquinol <=> 5-Methoxy-2-methyl-3-(all-trans-polyprenyl)benzene-1,4-diol. S-Adenosyl-L-methionine + 2-Methoxy-6-all-trans-polyprenyl-1,4-benzoquinol <=> S-Adenosyl-L-homocysteine + 5-Methoxy-2-methyl-3-(all-trans-polyprenyl)benzene-1,4-diol (R09737, EC 2.1.1.201). Catalysed by demethylmenaquinone methyltransferase / 2-methoxy-6-polyprenyl-1,4-benzoquinol methylase: TCARB_1384.
L-Aspartate 4-semialdehyde <=> (2S,4S)-4-Hydroxy-2,3,4,5-tetrahydrodipicolinate. L-Aspartate 4-semialdehyde + Pyruvate <=> (2S,4S)-4-Hydroxy-2,3,4,5-tetrahydrodipicolinate + H2O (R10147, EC 4.3.3.7). Catalysed by 4-hydroxy-tetrahydrodipicolinate synthase: TCARB_1116.
Xylitol <=> D-Xylulose. Xylitol + NAD+ <=> D-Xylulose + NADH + H+ (R01896, EC 1.1.1.14). Catalysed by L-iditol 2-dehydrogenase: TCARB_1173.
D-Xylulose <=> D-Xylulose 5-phosphate. ATP + D-Xylulose <=> ADP + D-Xylulose 5-phosphate (R01639, EC 2.7.1.17). Catalysed by xylulokinase: TCARB_0217, TCARB_1174.
N-Succinyl-LL-2,6-diaminoheptanedioate <=> LL-2,6-Diaminoheptanedioate. N-Succinyl-LL-2,6-diaminoheptanedioate + H2O <=> Succinate + LL-2,6-Diaminoheptanedioate (R02734, EC 3.5.1.18). Catalysed by succinyl-diaminopimelate desuccinylase: TCARB_1585.
L-Homocysteine <=> L-Methionine. 5-Methyltetrahydropteroyltri-L-glutamate + L-Homocysteine <=> Tetrahydropteroyltri-L-glutamate + L-Methionine (R04405, EC 2.1.1.14). Catalysed by 5-methyltetrahydropteroyltriglutamate--homocysteine methyltransferase: TCARB_1215.
Nicotinate D-ribonucleotide <=> Deamino-NAD+. ATP + Nicotinate D-ribonucleotide <=> Diphosphate + Deamino-NAD+ (R03005, EC 2.7.7.1). Catalysed by nicotinamide-nucleotide adenylyltransferase: TCARB_1713.
Deamino-NAD+ <=> NAD+. ATP + Deamino-NAD+ + Ammonia <=> AMP + Diphosphate + NAD+ (R00189, EC 6.3.1.5). Catalysed by NAD+ synthase: TCARB_0115.
Oxaloacetate <=> L-Aspartate. L-Aspartate + 2-Oxoglutarate <=> Oxaloacetate + L-Glutamate (R00355, EC 2.6.1.1). Catalysed by aspartate aminotransferase: TCARB_1351, TCARB_1512.
Pyruvate <=> L-Alanine. L-Alanine + 2-Oxoglutarate <=> Pyruvate + L-Glutamate (R00258, EC 2.6.1.2). Catalysed by alanine-synthesizing transaminase: TCARB_1284.
Indoleglycerol phosphate <=> Indole. Indoleglycerol phosphate <=> Indole + D-Glyceraldehyde 3-phosphate (R02340, EC 4.2.1.20). Catalysed by tryptophan synthase beta chain: TCARB_0220.
(R)-Pantoate <=> (R)-4-Phosphopantoate. ATP + (R)-Pantoate <=> ADP + (R)-4-Phosphopantoate (R09378, EC 2.7.1.169). Catalysed by pantoate kinase: TCARB_0101.
Pantetheine 4'-phosphate <=> Dephospho-CoA. ATP + Pantetheine 4'-phosphate <=> Diphosphate + Dephospho-CoA (R03035, EC 2.7.7.3). Catalysed by pantetheine-phosphate adenylyltransferase: TCARB_1680.
Acetate <=> Acetyl-CoA. ATP + Acetate + CoA <=> AMP + Diphosphate + Acetyl-CoA (R00235, EC 6.2.1.1). Catalysed by acetyl-CoA synthetase: TCARB_0218, TCARB_0618.
CO2 <=> CO. CO + H2O + 2 Oxidized ferredoxin <=> CO2 + 2 Reduced ferredoxin + 2 H+ (R07157, EC 1.2.7.4). Catalysed by anaerobic carbon-monoxide dehydrogenase iron sulfur subunit: TCARB_0869; anaerobic carbon-monoxide dehydrogenase catalytic subunit: TCARB_0870.
IMP <=> Inosine. IMP + H2O <=> Inosine + Orthophosphate (R01126, EC 3.1.3.5, 3.1.3.-). Catalysed by 5'/3'-nucleotidase: TCARB_0338, TCARB_1411; GMP/IMP 5'-nucleotidase: TCARB_0459.
AMP <=> Adenosine. AMP + H2O <=> Adenosine + Orthophosphate (R00183, EC 3.1.3.5). Catalysed by 5'/3'-nucleotidase: TCARB_0338, TCARB_1411.
ADP-glucose <=> Amylose. ADP-glucose + Amylose <=> ADP + Amylose (R02421, EC 2.4.1.21). Catalysed by starch synthase: TCARB_0186.
L-Threonine <=> 2-Oxobutanoate. L-Threonine <=> 2-Oxobutanoate + Ammonia (R00996, EC 4.3.1.19). Catalysed by threonine dehydratase: TCARB_1908.
dTMP <=> dTDP. ATP + dTMP <=> ADP + dTDP (R02094, EC 2.7.4.9). Catalysed by dTMP kinase: TCARB_0363.
D-Fructose 6-phosphate <=> D-Glucosamine 6-phosphate. L-Glutamine + D-Fructose 6-phosphate <=> L-Glutamate + D-Glucosamine 6-phosphate (R00768, EC 2.6.1.16). Catalysed by glutamine---fructose-6-phosphate transaminase (isomerizing): TCARB_0407, TCARB_1354.
Ammonia <=> L-Glutamine. ATP + L-Glutamate + Ammonia <=> ADP + Orthophosphate + L-Glutamine (R00253, EC 6.3.1.2). Catalysed by glutamine synthetase: TCARB_0400.
Carbamoyl phosphate <=> L-Citrulline. Carbamoyl phosphate + L-Ornithine <=> Orthophosphate + L-Citrulline (R01398, EC 2.1.3.3). Catalysed by ornithine carbamoyltransferase: TCARB_1677.
Indoleglycerol phosphate <=> L-Tryptophan. L-Serine + Indoleglycerol phosphate <=> L-Tryptophan + D-Glyceraldehyde 3-phosphate + H2O (R02722, EC 4.2.1.20). Catalysed by tryptophan synthase beta chain: TCARB_0220.
D-Glyceraldehyde <=> D-Glycerate. D-Glyceraldehyde + H2O + Oxidized ferredoxin <=> D-Glycerate + H+ + Reduced ferredoxin (R08571, EC 1.2.7.5). Catalysed by aldehyde:ferredoxin oxidoreductase: TCARB_0778, TCARB_1213, TCARB_1225, TCARB_1362, TCARB_1446.
L-Tyrosine <=> 3-(4-Hydroxyphenyl)pyruvate. L-Tyrosine + 2-Oxoglutarate <=> 3-(4-Hydroxyphenyl)pyruvate + L-Glutamate (R00734, EC 2.6.1.1). Catalysed by aspartate aminotransferase: TCARB_1351, TCARB_1512.
O-Phospho-L-homoserine <=> L-Threonine. O-Phospho-L-homoserine + H2O <=> L-Threonine + Orthophosphate (R01466, EC 4.2.3.1). Catalysed by threonine synthase: TCARB_1023.
Ascorbate <=> L-Ascorbate 6-phosphate. Protein N(pi)-phospho-L-histidine + Ascorbate <=> Protein histidine + L-Ascorbate 6-phosphate (R07671, EC 2.7.1.194). Catalysed by ascorbate PTS system EIIA or EIIAB component: TCARB_0417; ascorbate PTS system EIIB component: TCARB_0416; ascorbate PTS system EIIC component: TCARB_0415.
Trimethylamine <=> 2-(Methylthio)ethanesulfonate. Trimethylamine + Coenzyme M <=> 2-(Methylthio)ethanesulfonate + Dimethylamine (R09124, EC 2.1.1.250). Catalysed by trimethylamine---corrinoid protein Co-methyltransferase: TCARB_0765.
Acetyl-CoA + Malonyl-[acyl-carrier protein] <=> Acetoacetyl-[acp]. Acetyl-CoA + Malonyl-[acyl-carrier protein] <=> Acetoacetyl-[acp] + CoA + CO2 (R10707, EC 2.3.1.180). Catalysed by 3-oxoacyl-[acyl-carrier-protein] synthase III: TCARB_1049.
L-Serine <=> Pyruvate. L-Serine <=> Pyruvate + Ammonia (R00220, EC 4.3.1.19). Catalysed by threonine dehydratase: TCARB_1908.
UDP-2-acetamido-3-amino-2,3-dideoxy-alpha-D-glucuronate <=> UDP-2,3-diacetamido-2,3-dideoxy-alpha-D-glucuronate. Acetyl-CoA + UDP-2-acetamido-3-amino-2,3-dideoxy-alpha-D-glucuronate <=> CoA + UDP-2,3-diacetamido-2,3-dideoxy-alpha-D-glucuronate (R10100, EC 2.3.1.201). Catalysed by UDP-2-acetamido-3-amino-2,3-dideoxy-glucuronate N-acetyltransferase: TCARB_0216.
